One subsystem of Escherichia_albertii_Metacyc (JunGeng/Microbiota-D3), a genome-scale metabolic model of Escherichia albertii: 5 reactions and 5 genes.

1. D-galacturonate isomerase, EC 5.3.1.12
   aldehydo-D-galacturonate <-> D-tagaturonate  (system)
   Genes: uxaC [WP_000187456.1]

2. tagaturonate reductase, EC 1.1.1.58
   D-altronate + NAD+ <-> D-tagaturonate + NADH + H+  (system)
   Genes: WP_044716705.1

3. D-altronate dehydratase, EC 4.2.1.7
   D-altronate -> 2-dehydro-3-deoxy-D-gluconate + H2O  (system)
   Genes: WP_113623101.1

4. 2-keto-3-deoxygluconate kinase;2-dehydro-3-deoxygluconokinase;2-keto-3-deoxy-gluconate kinase;2-dehydro-3-deoxy-D-gluconate kinase;2-dehydro-3-deoxygluconate kinase, EC 2.7.1.178, 2.7.1.45
   2-dehydro-3-deoxy-D-gluconate + ATP -> 2-dehydro-3-deoxy-D-gluconate 6-phosphate + ADP + H+  (system)
   Genes: WP_059215864.1

5. 2-dehydro-3-deoxy-D-gluconate-6-phosphate aldolase;2-keto-3-deoxygluconate 6-phosphate aldolase;2-dehydro-3-deoxy-phosphogluconate aldolase;2-dehydro-3-deoxy-D-gluconate-6-phosphate D-glyceraldehyde-3-phosphate-lyase (pyruvate-forming), EC 4.1.2.55, 4.1.2.14
   2-dehydro-3-deoxy-D-gluconate 6-phosphate -> D-glyceraldehyde 3-phosphate + pyruvate  (system)
   Genes: kdgA [WP_000800512.1]

Genes: kdgA, uxaC, WP_059215864.1, WP_113623101.1, WP_044716705.1

Subsystem: D-galacturonate degradation I